Kluyvera_ascorbata_ATCC_33433 (opencobra/cobratoolbox): Fructose and mannose metabolism
Organism: Kluyvera ascorbata ATCC 33433
16 reactions and 20 genes.

reaction | equation | compartment | EC | gene rule | PMID
L-fuculose 1-phosphate aldolase | L-Fuculose 1-phosphate <=> Dihydroxyacetone phosphate + (S)-lactaldehyde | cytosol | 4.1.2.17 | g.241367.CDS.227 | -
D-Fructose 1-phosphate D-glyceraldehyde-3-phosphate-lyase | D-Fructose 1-phosphate <=> D-Glyceraldehyde + Dihydroxyacetone phosphate | cytosol | 4.1.2.13 | g.241367.CDS.3634 | -
Rhamnulose-1-phosphate aldolase | L-Rhamnulose 1-phosphate <=> Dihydroxyacetone phosphate + (S)-lactaldehyde | cytosol | 4.1.2.19 | g.241367.CDS.767 | -
triokinase | ATP + D-Glyceraldehyde => H+ + ADP + Glyceraldehyde 3-phosphate | cytosol | 2.7.1.28 | g.241367.CDS.1308 or g.241367.CDS.52 | -
Fucokinase | ATP + L-fucose => H+ + ADP + L-Fucose 1-phosphate | cytosol | 2.7.1.52 | g.241367.CDS.1698 | -
hexokinase (D-mannose:ATP) | ATP + D-Mannose => H+ + ADP + D-Mannose 6-phosphate | cytosol | 2.7.1.1, 2.7.1.7 | - | -
mannose-6-phosphate isomerase | D-Mannose 6-phosphate <=> D-Fructose 6-phosphate | cytosol | 5.3.1.8 | g.241367.CDS.3950 or g.241367.CDS.4107 or g.241367.CDS.953 | -
mannitol-1-phosphate 5-dehydrogenase | NAD+ + D-Mannitol 1-phosphate <=> H+ + NADH + D-Fructose 6-phosphate | cytosol | 1.1.1.17 | g.241367.CDS.670 or g.241367.CDS.670 | -
mannose-1-phosphate guanylyltransferase (GDP) | H+ + GDP + D-Mannose 1-phosphate => phosphate + GDP-alpha-D-mannose(2-) | cytosol | 2.7.7.22 | g.241367.CDS.1690 or g.241367.CDS.1690 | -
GDP-D-mannose dehydratase | GDP-alpha-D-mannose(2-) => H2O + GDP-4-dehydro-6-deoxy-alpha-D-mannose(2-) | cytosol | 4.2.1.47 | g.241367.CDS.1785 | -
GDP-L-fucose synthase | H+ + NADPH + GDP-4-dehydro-6-deoxy-alpha-D-mannose(2-) => NADP+ + GDP-L-fucose(2-) | cytosol | 1.1.1.271 | g.241367.CDS.1902 | -
L-rhamnose isomerase | L-Rhamnose <=> L-Rhamnulose | cytosol | 5.3.1.14 | g.241367.CDS.133 or g.241367.CDS.133 | -
rhamnulokinase | ATP + L-Rhamnulose => H+ + ADP + L-Rhamnulose 1-phosphate | cytosol | 2.7.1.5 | g.241367.CDS.495 | -
xylose isomerase | D-glucose <=> D-Fructose | cytosol | 5.3.1.5 | g.241367.CDS.1712 or g.241367.CDS.2426 | -
hexokinase (D-fructose:ATP) | ATP + D-Fructose => H+ + D-Fructose 6-phosphate + ADP | cytosol | 2.7.1.1, 2.7.1.4 | g.241367.CDS.3393 or g.241367.CDS.84 | -
ketohexokinase | ATP + D-Fructose => H+ + ADP + D-Fructose 1-phosphate | cytosol | 2.7.1.3 | g.241367.CDS.4357 | -

Genes: g.241367.CDS.3634, g.241367.CDS.227, g.241367.CDS.1698, g.241367.CDS.1902, g.241367.CDS.1785, g.241367.CDS.3393, g.241367.CDS.84, g.241367.CDS.4357, g.241367.CDS.670, g.241367.CDS.1690, g.241367.CDS.3950, g.241367.CDS.4107, g.241367.CDS.953, g.241367.CDS.133, g.241367.CDS.495, g.241367.CDS.767, g.241367.CDS.1308, g.241367.CDS.52, g.241367.CDS.1712, g.241367.CDS.2426